AGORA2 Streptococcus pyogenes Alab49: Glutathione metabolism
Organism: Streptococcus pyogenes Alab49
3 reactions and 3 genes.

1. Alanyl Aminopeptidase (Cys-Gly) (AMPTASECG), EC 3.4.11.1, 3.4.11.2, 3.4.11.23, 3.4.13.-, 3.4.13.18
   L-cysteinylglycine + Water → L-cysteine + Glycine  (cytosol)
   Genes: SPYALAB49_RS05380 or SPYALAB49_RS07525
   Rhea 28786; KEGG R00899; MetaNetX MNXR95828

2. Gamma-glutamyltransferase (GGTA), EC 2.3.2.2
   L-cysteinylglycine + L-glutamate → Reduced glutathione + Water  (cytosol)
   MetaNetX MNXR31648

3. glutathione disulfide reductase (GTHRD), EC 1.8.1.7
   2 Reduced glutathione + Nicotinamide adenine dinucleotide phosphate ⇌ Oxidized glutathione + proton + Nicotinamide adenine dinucleotide phosphate - reduced  (cytosol)
   Genes: SPYALAB49_RS03220
   MetaNetX MNXR2826

Genes: SPYALAB49_RS05380, SPYALAB49_RS07525, SPYALAB49_RS03220